Reactions with no subsystem in Escherichia coli str. K-12 substr. MG1655 (part 12 of 16)
Subsystem of eciML1515_batch (ecModels, model), a genome-scale metabolic model of Escherichia coli str. K-12 substr. MG1655. It holds 3793 reactions and 1259 genes.

- 39.3598 prot_pool -> prot_P06986 in the cytosol. draw_prot_P06986, encoded by hisC.
- 40.2776 prot_pool -> prot_P06987 in the cytosol. draw_prot_P06987, encoded by hisB.
- 46.11 prot_pool -> prot_P06988 in the cytosol. draw_prot_P06988, encoded by hisD.
- 22.7555 prot_pool -> prot_P06989 in the cytosol. draw_prot_P06989, encoded by hisI.
- 32.4557 prot_pool -> prot_P06999 in the cytosol. draw_prot_P06999, encoded by pfkB.
- 38.978 prot_pool -> prot_P07000 in the cytosol. draw_prot_P07000, encoded by pldB.
- 2-Acyl-sn-glycero-3-phosphoethanolamine (n-C14:0) + H2O + 1.7955e-05 prot_P07000 -> H+ + Tetradecanoate (n-C14:0) + Sn-Glycero-3-phosphoethanolamine in the cytosol. Lysophospholipase L2 (2-acylglycerophosphoethanolamine, n-C14:0) (No1), encoded by pldB.
- H2O + 2-Acyl-sn-glycero-3-phosphoethanolamine (n-C18:0) + 1.7955e-05 prot_P07000 -> H+ + Octadecanoate (n-C18:0) + Sn-Glycero-3-phosphoethanolamine in the cytosol. Lysophospholipase L2 (2-acylglycerophosphoethanolamine, n-C18:0) (No1), encoded by pldB.
- H2O + 2-Acyl-sn-glycero-3-phosphoglycerol (n-C16:1) + 1.7955e-05 prot_P07000 -> Glycerophosphoglycerol + H+ + Hexadecenoate (n-C16:1) in the cytosol. Lysophospholipase L2 (2-acylglycerophosphoglycerol, n-C16:1) (No1), encoded by pldB.
- 2-Acyl-sn-glycero-3-phosphoglycerol (n-C18:1) + H2O + 1.7955e-05 prot_P07000 -> Glycerophosphoglycerol + H+ + Octadecenoate (n-C18:1) in the cytosol. Lysophospholipase L2 (2-acylglycerophosphoglycerol, n-C18:1) (No1), encoded by pldB.
- H2O + 2-Acyl-sn-glycero-3-phosphoethanolamine (n-C14:1) + 1.7955e-05 prot_P07000 -> H+ + Sn-Glycero-3-phosphoethanolamine + Tetradecenoate (n-C14:1) in the cytosol. Lysophospholipase L2 (2-acylglycerophosphoethanolamine, n-C14:1) (No1), encoded by pldB.
- H2O + 2-Acyl-sn-glycero-3-phosphoethanolamine (n-C16:1) + 1.7955e-05 prot_P07000 -> H+ + Hexadecenoate (n-C16:1) + Sn-Glycero-3-phosphoethanolamine in the cytosol. Lysophospholipase L2 (2-acylglycerophosphoethanolamine, n-C16:1) (No1), encoded by pldB.
- H2O + 2-Acyl-sn-glycero-3-phosphoethanolamine (n-C18:1) + 1.7955e-05 prot_P07000 -> H+ + Octadecenoate (n-C18:1) + Sn-Glycero-3-phosphoethanolamine in the cytosol. Lysophospholipase L2 (2-acylglycerophosphoethanolamine, n-C18:1) (No1), encoded by pldB.
- 2-Acyl-sn-glycero-3-phosphoglycerol (n-C18:0) + H2O + 1.7955e-05 prot_P07000 -> Glycerophosphoglycerol + H+ + Octadecanoate (n-C18:0) in the cytosol. Lysophospholipase L2 (2-acylglycerophosphoglycerol, n-C18:0) (No1), encoded by pldB.
- H2O + 2-Acyl-sn-glycero-3-phosphoglycerol (n-C14:1) + 1.7955e-05 prot_P07000 -> Glycerophosphoglycerol + H+ + Tetradecenoate (n-C14:1) in the cytosol. Lysophospholipase L2 (2-acylglycerophosphoglycerol, n-C14:1) (No1), encoded by pldB.
- 2-tetradec-7-enoyl-sn-glycerol 3-phosphate + H2O + 1.7955e-05 prot_P07000 -> 2 H+ + Glycerol 3-phosphate + Tetradecenoate (n-C14:1) in the cytosol. Lysophospholipase L2 (2-acylglycerophosphotidate, n-C14:1) (No1), encoded by pldB.
- 2-Acyl-sn-glycero-3-phosphoethanolamine (n-C16:0) + H2O + 1.7955e-05 prot_P07000 -> H+ + Sn-Glycero-3-phosphoethanolamine + Hexadecanoate (n-C16:0) in the cytosol. Lysophospholipase L2 (2-acylglycerophosphoethanolamine, n-C16:0) (No1), encoded by pldB.
- 2-Acyl-sn-glycero-3-phosphoglycerol (n-C14:0) + H2O + 1.7955e-05 prot_P07000 -> Glycerophosphoglycerol + H+ + Tetradecanoate (n-C14:0) in the cytosol. Lysophospholipase L2 (2-acylglycerophosphoglycerol, n-C14:0) (No1), encoded by pldB.
- 2-Acyl-sn-glycero-3-phosphoglycerol (n-C16:0) + H2O + 1.7955e-05 prot_P07000 -> Glycerophosphoglycerol + H+ + Hexadecanoate (n-C16:0) in the cytosol. Lysophospholipase L2 (2-acylglycerophosphoglycerol, n-C16:0) (No1), encoded by pldB.
- 2-Acyl-sn-glycero-3-phosphoglycerol (n-C12:0) + H2O + 1.7955e-05 prot_P07000 -> Glycerophosphoglycerol + H+ + Dodecanoate (n-C12:0) in the cytosol. Lysophospholipase L2 (2-acylglycerophosphoglycerol, n-C12:0) (No1), encoded by pldB.
- 2-Acyl-sn-glycero-3-phosphoethanolamine (n-C12:0) + H2O + 1.7955e-05 prot_P07000 -> H+ + Sn-Glycero-3-phosphoethanolamine + Dodecanoate (n-C12:0) in the cytosol. Lysophospholipase L2 (2-acylglycerophosphoethanolamine, n-C12:0) (No1), encoded by pldB.
- 2-dodecanoyl-sn-glycerol 3-phosphate + H2O + 1.7955e-05 prot_P07000 -> 2 H+ + Glycerol 3-phosphate + Dodecanoate (n-C12:0) in the cytosol. Lysophospholipase L2 (2-acylglycerophosphotidate, n-C12:0) (No1), encoded by pldB.
- 2-tetradecanoyl-sn-glycerol 3-phosphate + H2O + 1.7955e-05 prot_P07000 -> 2 H+ + Glycerol 3-phosphate + Tetradecanoate (n-C14:0) in the cytosol. Lysophospholipase L2 (2-acylglycerophosphotidate, n-C14:0) (No1), encoded by pldB.
- 2-hexadecanoyl-sn-glycerol 3-phosphate + H2O + 1.7955e-05 prot_P07000 -> 2 H+ + Glycerol 3-phosphate + Hexadecanoate (n-C16:0) in the cytosol. Lysophospholipase L2 (2-acylglycerophosphotidate, n-C16:0) (No1), encoded by pldB.
- H2O + 2-hexadec-9-enoyl-sn-glycerol 3-phosphate + 1.7955e-05 prot_P07000 -> 2 H+ + Hexadecenoate (n-C16:1) + Glycerol 3-phosphate in the cytosol. Lysophospholipase L2 (2-acylglycerophosphotidate, n-C16:1) (No1), encoded by pldB.
- 2-octadecanoyl-sn-glycerol 3-phosphate + H2O + 1.7955e-05 prot_P07000 -> 2 H+ + Glycerol 3-phosphate + Octadecanoate (n-C18:0) in the cytosol. Lysophospholipase L2 (2-acylglycerophosphotidate, n-C18:0) (No1), encoded by pldB.
- 2-octadec-11-enoyl-sn-glycerol 3-phosphate + H2O + 1.7955e-05 prot_P07000 -> 2 H+ + Glycerol 3-phosphate + Octadecenoate (n-C18:1) in the cytosol. Lysophospholipase L2 (2-acylglycerophosphotidate, n-C18:1) (No1), encoded by pldB.
- 54.6229 prot_pool -> prot_P07001 in the cytosol. draw_prot_P07001, encoded by pntA.
- 62.0109 prot_pool -> prot_P07003 in the cytosol. draw_prot_P07003, encoded by poxB.
- 44.6298 prot_pool -> prot_P07004 in the cytosol. draw_prot_P07004, encoded by proA.
- 26.7698 prot_pool -> prot_P07014 in the cytosol. draw_prot_P07014, encoded by sdhB.
- 42.0423 prot_pool -> prot_P07023 in the cytosol. draw_prot_P07023, encoded by tyrA.
- 60.8233 prot_pool -> prot_P07024 in the cytosol. draw_prot_P07024, encoded by ushA.
- 47.0565 prot_pool -> prot_P07102 in the cytosol. draw_prot_P07102, encoded by appA.
- 28.6528 prot_pool -> prot_P07109 in the cytosol. draw_prot_P07109, encoded by hisP.
- pmet_ARGabcpp + 9.7466e-07 prot_P07109 + 9.7466e-07 prot_P09551 + 9.7466e-07 prot_P0AEU3 + 9.7466e-07 prot_P52094 -> H+ + L-Arginine + ADP + Phosphate in the cytosol. L-arginine transport via ABC system (periplasm) (No1), encoded by hisQ and hisP and argT and hisM.
- ATP [cytosol] + Ornithine [periplasm] + H2O [cytosol] + 9.7466e-07 prot_P07109 [cytosol] + 9.7466e-07 prot_P09551 [cytosol] + 9.7466e-07 prot_P0AEU3 [cytosol] + 9.7466e-07 prot_P52094 [cytosol] -> H+ [cytosol] + ADP [cytosol] + Phosphate [cytosol] + Ornithine [cytosol]. Ornithine transport via ABC system (periplasm) (No1), encoded by hisM and hisQ and hisP and argT.
- L-Histidine [periplasm] + ATP [cytosol] + H2O [cytosol] + 9.7466e-07 prot_P07109 [cytosol] + 9.7466e-07 prot_P0AEU3 [cytosol] + 9.7466e-07 prot_P52094 [cytosol] + 9.7466e-07 prot_P0AEU0 [cytosol] -> H+ [cytosol] + ADP [cytosol] + Phosphate [cytosol] + L-Histidine [cytosol]. L-histidine transport via ABC system (periplasm) (No1), encoded by hisM and hisP and hisQ and hisJ.
- ATP [cytosol] + H2O [cytosol] + L-Lysine [periplasm] + 9.7466e-07 prot_P07109 [cytosol] + 9.7466e-07 prot_P09551 [cytosol] + 9.7466e-07 prot_P0AEU3 [cytosol] + 9.7466e-07 prot_P52094 [cytosol] -> H+ [cytosol] + ADP [cytosol] + Phosphate [cytosol] + L-Lysine [cytosol]. L-lysine transport via ABC system (periplasm) (No1), encoded by hisQ and hisP and argT and hisM.
- 35.7269 prot_pool -> prot_P07623 in the cytosol. draw_prot_P07623, encoded by metA.
- 38.8807 prot_pool -> prot_P07639 in the cytosol. draw_prot_P07639, encoded by aroB.
- 47.2068 prot_pool -> prot_P07650 in the cytosol. draw_prot_P07650, encoded by deoA.
- 32.3216 prot_pool -> prot_P07654 in the cytosol. draw_prot_P07654, encoded by pstA.
- ATP [cytosol] + H2O [cytosol] + Phosphate [periplasm] + 9.7466e-07 prot_P07654 [cytosol] + 9.7466e-07 prot_P0AAH0 [cytosol] + 9.7466e-07 prot_P0AG82 [cytosol] + 9.7466e-07 prot_P0AGH8 [cytosol] -> H+ [cytosol] + ADP [cytosol] + 2 Phosphate [cytosol]. Phosphate transport via ABC system (uptake, periplasm) (No1), encoded by pstB and pstC and pstS and pstA.
- 84.3361 prot_pool -> prot_P07762 in the cytosol. draw_prot_P07762, encoded by glgB.
- 28.8863 prot_pool -> prot_P07821 in the cytosol. draw_prot_P07821, encoded by fhuC.
- 32.9982 prot_pool -> prot_P07822 in the cytosol. draw_prot_P07822, encoded by fhuD.
- 32.8395 prot_pool -> prot_P07862 in the cytosol. draw_prot_P07862, encoded by ddlB.
- 37.2387 prot_pool -> prot_P07913 in the cytosol. draw_prot_P07913, encoded by tdh.
- 60.4403 prot_pool -> prot_P08142 in the cytosol. draw_prot_P08142, encoded by ilvB.
- 36.8537 prot_pool -> prot_P08178 in the cytosol. draw_prot_P08178, encoded by purM.
- 23.2381 prot_pool -> prot_P08179 in the cytosol. draw_prot_P08179, encoded by purN.
- 45.4054 prot_pool -> prot_P08192 in the cytosol. draw_prot_P08192, encoded by folC.
- 45.7562 prot_pool -> prot_P08200 in the cytosol. draw_prot_P08200, encoded by icd.
- 93.1204 prot_pool -> prot_P08201 in the cytosol. draw_prot_P08201, encoded by nirB.
- 56.0735 prot_pool -> prot_P08202 in the cytosol. draw_prot_P08202, encoded by araA.
- 25.5186 prot_pool -> prot_P08203 in the cytosol. draw_prot_P08203, encoded by araD.
- 61.089 prot_pool -> prot_P08204 in the cytosol. draw_prot_P08204, encoded by araB.
- 3.9683e-06 prot_P08204 + pmet_XYLK2 -> H+ + L-Xylulose 5-phosphate + ADP in the cytosol. L-xylulokinase (No1), encoded by araB.
- 26.3501 prot_pool -> prot_P08244 in the cytosol. draw_prot_P08244, encoded by pyrF.
- 70.8314 prot_pool -> prot_P08331 in the cytosol. draw_prot_P08331, encoded by cpdB.
- 14.9269 prot_pool -> prot_P08337 in the cytosol. draw_prot_P08337, encoded by mutT.
- 0.00010893 prot_P08337 + pmet_DNTPPA -> H+ + Dihydroneopterin monophosphate + Diphosphate in the cytosol. Dihydroneopterin triphosphate pyrophosphatase (No2), encoded by mutT.
- 37.8506 prot_pool -> prot_P08373 in the cytosol. draw_prot_P08373, encoded by murB.
- 43.6084 prot_pool -> prot_P08506 in the cytosol. draw_prot_P08506, encoded by dacC.
- 48.5313 prot_pool -> prot_P08660 in the cytosol. draw_prot_P08660, encoded by lysC.
- 66.4824 prot_pool -> prot_P08722 in the cytosol. draw_prot_P08722, encoded by bglF.
- 1.2995e-06 prot_P08839 + 1.2995e-06 prot_P0AA04 + pmet_ARBTptspp + 1.2995e-06 prot_P08722 -> Arbutin 6-phosphate + Pyruvate in the cytosol. Arbutin transport via PEP:Pyr PTS (periplasm) (No1), encoded by bglF and ptsI and ptsH.
- Arbutin 6-phosphate + H2O -> pmet_AB6PGH in the cytosol. Arbutin 6-phosphate glucohydrolase (arm), encoded by bglA or bglB or ascB.
- pmet_AB6PGH + 1.3808e-06 prot_Q46829 -> D-Glucose 6-phosphate + Hydroquinone in the cytosol. Arbutin 6-phosphate glucohydrolase (No1), encoded by bglA.
- pmet_AB6PGH + 1.3808e-06 prot_P11988 -> D-Glucose 6-phosphate + Hydroquinone in the cytosol. Arbutin 6-phosphate glucohydrolase (No2), encoded by bglB.
- pmet_AB6PGH + 1.3808e-06 prot_P24240 -> D-Glucose 6-phosphate + Hydroquinone in the cytosol. Arbutin 6-phosphate glucohydrolase (No3), encoded by ascB.
- 63.5613 prot_pool -> prot_P08839 in the cytosol. draw_prot_P08839, encoded by ptsI.
- 1.2995e-06 prot_P08839 + 1.2995e-06 prot_P0AA04 + 1.2995e-06 prot_P69783 + pmet_ACGAptspp + 1.2995e-06 prot_P69786 -> N-Acetyl-D-glucosamine 6-phosphate + Pyruvate in the cytosol. N-Acetyl-D-glucosamine transport via PEP:Pyr PTS  (periplasm) (No1), encoded by ptsI and crr and ptsH and ptsG.
- 1.2995e-06 prot_P08839 + 1.2995e-06 prot_P0AA04 + pmet_ACGAptspp + 1.2995e-06 prot_P09323 -> N-Acetyl-D-glucosamine 6-phosphate + Pyruvate in the cytosol. N-Acetyl-D-glucosamine transport via PEP:Pyr PTS  (periplasm) (No2), encoded by ptsH and ptsI and nagE.
- 1.2995e-06 prot_P08839 + 1.2995e-06 prot_P0AA04 + pmet_MNLptspp + 1.2995e-06 prot_P69824 + 1.2995e-06 prot_P69826 -> D-Mannitol 1-phosphate + Pyruvate in the cytosol. Mannitol transport via PEP:Pyr PTS (periplasm) (No2), encoded by ptsH and cmtB and cmtA and ptsI.
- 1.2995e-06 prot_P08839 + 1.2995e-06 prot_P0AA04 + 1.2995e-06 prot_P69783 + pmet_GLCptspp + 1.2995e-06 prot_P19642 -> D-Glucose 6-phosphate + Pyruvate in the cytosol. D-glucose transport via PEP:Pyr PTS (periplasm) (No1), encoded by malX and ptsH and crr and ptsI.
- 1.2995e-06 prot_P08839 + 1.2995e-06 prot_P0AA04 + 1.2995e-06 prot_P69783 + 1.2995e-06 prot_P69786 + pmet_GLCptspp -> D-Glucose 6-phosphate + Pyruvate in the cytosol. D-glucose transport via PEP:Pyr PTS (periplasm) (No2), encoded by ptsG and ptsI and ptsH and crr.
- 1.2995e-06 prot_P08839 + 1.2995e-06 prot_P0AA04 + 1.2995e-06 prot_P69797 + 1.2995e-06 prot_P69801 + 1.2995e-06 prot_P69805 + pmet_GLCptspp -> D-Glucose 6-phosphate + Pyruvate in the cytosol. D-glucose transport via PEP:Pyr PTS (periplasm) (No3), encoded by manZ and ptsH and manY and manX and ptsI.
- 1.2995e-06 prot_P08839 + 1.2995e-06 prot_P0AA04 + pmet_CELBpts + 1.2995e-06 prot_P24241 -> 6-Phospho-beta-D-glucosyl-(1,4)-D-glucose + Pyruvate in the cytosol. Cellobiose transport via PEPPyr PTS (No1), encoded by ascF and ptsI and ptsH.
- 6-Phospho-beta-D-glucosyl-(1,4)-D-glucose + H2O -> pmet_BGLA1 in the cytosol. 6-phospho-beta-glucosidase (arm), encoded by chbF or ascB or bglB.
- pmet_BGLA1 + 1.3808e-06 prot_P17411 -> D-Glucose + D-Glucose 6-phosphate in the cytosol. 6-phospho-beta-glucosidase (No1), encoded by chbF.
- 1.3808e-06 prot_P24240 + pmet_BGLA1 -> D-Glucose + D-Glucose 6-phosphate in the cytosol. 6-phospho-beta-glucosidase (No2), encoded by ascB.
- 1.3808e-06 prot_P11988 + pmet_BGLA1 -> D-Glucose + D-Glucose 6-phosphate in the cytosol. 6-phospho-beta-glucosidase (No3), encoded by bglB.
- 1.2995e-06 prot_P08839 + 1.2995e-06 prot_P0AA04 + pmet_CELBpts + 1.2995e-06 prot_P17334 + 1.2995e-06 prot_P69791 + 1.2995e-06 prot_P69795 -> 6-Phospho-beta-D-glucosyl-(1,4)-D-glucose + Pyruvate in the cytosol. Cellobiose transport via PEPPyr PTS (No2), encoded by ptsI and chbB and chbC and chbA and ptsH.
- 1.2995e-06 prot_P08839 + 1.2995e-06 prot_P0AA04 + 1.2995e-06 prot_P24241 + pmet_ARBTptspp -> Arbutin 6-phosphate + Pyruvate in the cytosol. Arbutin transport via PEP:Pyr PTS (periplasm) (No2), encoded by ascF and ptsI and ptsH.
- 60.273 prot_pool -> prot_P08997 in the cytosol. draw_prot_P08997, encoded by aceB.
- 39.4608 prot_pool -> prot_P09029 in the cytosol. draw_prot_P09029, encoded by purK.
- 46.7108 prot_pool -> prot_P09053 in the cytosol. draw_prot_P09053, encoded by avtA.
- 52.618 prot_pool -> prot_P09099 in the cytosol. draw_prot_P09099, encoded by xylB.
- 1-deoxy-D-xylulose + ATP + 0.00055556 prot_P09099 -> H+ + ADP + 1-deoxy-D-xylulose 5-phosphate in the cytosol. 1-Deoxy-D-xylulose kinase (No1), encoded by xylB.
- 27.7978 prot_pool -> prot_P09126 in the cytosol. draw_prot_P09126, encoded by hemD.
- 37.2648 prot_pool -> prot_P09147 in the cytosol. draw_prot_P09147, encoded by galE.
- 39.6453 prot_pool -> prot_P09148 in the cytosol. draw_prot_P09148, encoded by galT.
- 57.2973 prot_pool -> prot_P09151 in the cytosol. draw_prot_P09151, encoded by leuA.
- 140.488 prot_pool -> prot_P09152 in the cytosol. draw_prot_P09152, encoded by narG.
- 7.3099e-05 prot_P09152 [cytosol] + 7.3099e-05 prot_P0AF26 [cytosol] + 7.3099e-05 prot_P11349 [cytosol] + 7.3099e-05 prot_P11350 [cytosol] + pmet_NO3R1pp [cytosol] -> 2 H+ [periplasm] + H2O [cytosol] + Ubiquinone-8 [cytosol] + Nitrite [cytosol]. Nitrate reductase (Ubiquinol-8) (periplasm) (No2), encoded by narG and narI and narJ and narH.
- 32.321 prot_pool -> prot_P09158 in the cytosol. draw_prot_P09158, encoded by speE.
- 68.3463 prot_pool -> prot_P09323 in the cytosol. draw_prot_P09323, encoded by nagE.
- 85.3564 prot_pool -> prot_P09373 in the cytosol. draw_prot_P09373, encoded by pflB.
- 40.8429 prot_pool -> prot_P09394 in the cytosol. draw_prot_P09394, encoded by glpQ.
- 41.1386 prot_pool -> prot_P09424 in the cytosol. draw_prot_P09424, encoded by mtlD.
- 143.814 prot_pool -> prot_P09546 in the cytosol. draw_prot_P09546, encoded by putA.
- 27.9914 prot_pool -> prot_P09551 in the cytosol. draw_prot_P09551, encoded by argT.
- 163.296 prot_pool -> prot_P09831 in the cytosol. draw_prot_P09831, encoded by gltB.
- 52.0147 prot_pool -> prot_P09832 in the cytosol. draw_prot_P09832, encoded by gltD.
- 39.1022 prot_pool -> prot_P09833 in the cytosol. draw_prot_P09833, encoded by modC.
- pmet_SULabcpp + 9.7466e-07 prot_P09833 + 9.7466e-07 prot_P0AF01 + 9.7466e-07 prot_P37329 -> H+ + ADP + Phosphate + Sulfate in the cytosol. Sulfate transport via ABC system (periplasm) (No2), encoded by modB and modC and modA.
- ATP + H2O + Sulfate + GTP + 1.1973e-05 prot_P21156 + 1.1973e-05 prot_P23845 -> Phosphate + GDP + Diphosphate + Adenosine 5'-phosphosulfate in the cytosol. Sulfate adenyltransferase (No1), encoded by cysD and cysN.
- ATP + Adenosine 5'-phosphosulfate + 1.0212e-06 prot_P0A6J1 -> H+ + ADP + 3'-Phosphoadenylyl sulfate in the cytosol. Adenylyl-sulfate kinase (No1), encoded by cysC.
- ATP [cytosol] + Tungstate [periplasm] + H2O [cytosol] + 9.7466e-07 prot_P09833 [cytosol] + 9.7466e-07 prot_P0AF01 [cytosol] + 9.7466e-07 prot_P37329 [cytosol] -> H+ [cytosol] + ADP [cytosol] + Phosphate [cytosol] + Tungstate [cytosol]. Tungstate transport via ABC system (periplasm) (No1), encoded by modB and modC and modA.
- 9.7466e-07 prot_P09833 + 9.7466e-07 prot_P0AF01 + 9.7466e-07 prot_P37329 + pmet_MOBDabcpp -> H+ + ADP + Phosphate + Molybdate in the cytosol. Molybdate transport via ABC system (periplasm) (No1), encoded by modB and modC and modA.
- 43.29 prot_pool -> prot_P0A6A3 in the cytosol. draw_prot_P0A6A3, encoded by ackA.
- 49.8813 prot_pool -> prot_P0A6A6 in the cytosol. draw_prot_P0A6A6, encoded by leuC.
- 8.6394 prot_pool -> prot_P0A6A8 in the cytosol. draw_prot_P0A6A8, encoded by acpP.
- 39.1527 prot_pool -> prot_P0A6B4 in the cytosol. draw_prot_P0A6B4, encoded by alr.
- 45.0892 prot_pool -> prot_P0A6B7 in the cytosol. draw_prot_P0A6B7, encoded by iscS.
- 49.1948 prot_pool -> prot_P0A6C5 in the cytosol. draw_prot_P0A6C5, encoded by argA.
- 27.1594 prot_pool -> prot_P0A6C8 in the cytosol. draw_prot_P0A6C8, encoded by argB.
- 46.0954 prot_pool -> prot_P0A6D3 in the cytosol. draw_prot_P0A6D3, encoded by aroA.
- 31.2274 prot_pool -> prot_P0A6D5 in the cytosol. draw_prot_P0A6D5, encoded by ydiB.
- NADP + Quinate + 7.3681e-06 prot_P0A6D5 -> 2 H+ + 3-Dehydroquinate + NADPH in the cytosol. Quinate dehydrogenase (NADP) (No1), encoded by ydiB.
- NAD+ + Quinate + 0.0019562 prot_P0A6D5 -> 2 H+ + 3-Dehydroquinate + NADH in the cytosol. Quinate dehydrogenase (No1), encoded by ydiB.
- 19.5378 prot_pool -> prot_P0A6D7 in the cytosol. draw_prot_P0A6D7, encoded by aroK.
- 19.1506 prot_pool -> prot_P0A6E1 in the cytosol. draw_prot_P0A6E1, encoded by aroL.
- 49.8979 prot_pool -> prot_P0A6E4 in the cytosol. draw_prot_P0A6E4, encoded by argG.
- 15.0681 prot_pool -> prot_P0A6E6 in the cytosol. draw_prot_P0A6E6, encoded by atpC.
- pmet_ATPS4rpp [periplasm] + 1.3889e-05 prot_P0A6E6 [cytosol] + 1.3889e-05 prot_P0AB98 [cytosol] + 1.3889e-05 prot_P0ABA0 [cytosol] + 1.3889e-05 prot_P0ABA4 [cytosol] + 1.3889e-05 prot_P0ABA6 [cytosol] + 1.3889e-05 prot_P0ABB0 [cytosol] + 1.3889e-05 prot_P0ABB4 [cytosol] + 1.3889e-05 prot_P0ABC0 [cytosol] + 1.3889e-05 prot_P68699 [cytosol] -> 3 H+ [cytosol] + ATP [cytosol] + H2O [cytosol]. ATP synthase (four protons for one ATP) (periplasm) (No1), encoded by atpI and atpC and atpG and atpH and atpA and atpD and atpB and atpF and atpE.
- pmet_ATPS4rpp [periplasm] + 1.3889e-05 prot_P0A6E6 [cytosol] + 1.3889e-05 prot_P0AB98 [cytosol] + 1.3889e-05 prot_P0ABA0 [cytosol] + 1.3889e-05 prot_P0ABA4 [cytosol] + 1.3889e-05 prot_P0ABA6 [cytosol] + 1.3889e-05 prot_P0ABB0 [cytosol] + 1.3889e-05 prot_P0ABB4 [cytosol] + 1.3889e-05 prot_P68699 [cytosol] -> 3 H+ [cytosol] + ATP [cytosol] + H2O [cytosol]. ATP synthase (four protons for one ATP) (periplasm) (No2), encoded by atpC and atpG and atpH and atpA and atpD and atpB and atpF and atpE.
- 41.4306 prot_pool -> prot_P0A6F1 in the cytosol. draw_prot_P0A6F1, encoded by carA.
- 56.2302 prot_pool -> prot_P0A6F3 in the cytosol. draw_prot_P0A6F3, encoded by glpK.
- 17.5815 prot_pool -> prot_P0A6G3 in the cytosol. draw_prot_P0A6G3, encoded by pncC.
- 20.2703 prot_pool -> prot_P0A6G5 in the cytosol. draw_prot_P0A6G5, encoded by citX.
- 54.8221 prot_pool -> prot_P0A6H8 in the cytosol. draw_prot_P0A6H8, encoded by clsA.
- 24.7462 prot_pool -> prot_P0A6I0 in the cytosol. draw_prot_P0A6I0, encoded by cmk.
- ATP + CMP + 2.5484e-06 prot_P0A6I0 -> ADP + CDP in the cytosol. Cytidylate kinase (CMP) (No1), encoded by cmk.
- 36.3594 prot_pool -> prot_P0A6I3 in the cytosol. draw_prot_P0A6I3, encoded by coaA.
- 17.8365 prot_pool -> prot_P0A6I6 in the cytosol. draw_prot_P0A6I6, encoded by coaD.
- 22.6216 prot_pool -> prot_P0A6I9 in the cytosol. draw_prot_P0A6I9, encoded by coaE.
- 22.3211 prot_pool -> prot_P0A6J1 in the cytosol. draw_prot_P0A6J1, encoded by cysC.
- 47.6069 prot_pool -> prot_P0A6J5 in the cytosol. draw_prot_P0A6J5, encoded by dadA.
- 39.3155 prot_pool -> prot_P0A6J8 in the cytosol. draw_prot_P0A6J8, encoded by ddlA.
- 30.2083 prot_pool -> prot_P0A6K1 in the cytosol. draw_prot_P0A6K1, encoded by dapF.
- 44.3695 prot_pool -> prot_P0A6K6 in the cytosol. draw_prot_P0A6K6, encoded by deoB.
- 27.7336 prot_pool -> prot_P0A6L0 in the cytosol. draw_prot_P0A6L0, encoded by deoC.
- 31.2697 prot_pool -> prot_P0A6L2 in the cytosol. draw_prot_P0A6L2, encoded by dapA.
- 32.5931 prot_pool -> prot_P0A6L4 in the cytosol. draw_prot_P0A6L4, encoded by nanA.
- N-Acetylneuraminate + 4.1152e-05 prot_P0A6L4 -> N-Acetyl-D-mannosamine + Pyruvate in the cytosol. N-Acetylneuraminate lyase (No1), encoded by nanA.
- ATP + N-Acetyl-D-mannosamine + 3.0581e-06 prot_P45425 -> H+ + ADP + N-Acetyl-D-mannosamine 6-phosphate in the cytosol. N-acetyl-D-mannosamine kinase (No1), encoded by nanK.
- 54.8077 prot_pool -> prot_P0A6L7 in the cytosol. draw_prot_P0A6L7, encoded by uxaB.
- NAD+ + D-Altronate + 9.6451e-07 prot_P0A6L7 -> H+ + D-Tagaturonate + NADH in the cytosol. Tagaturonate reductase (No1), encoded by uxaB.
- H+ + D-Tagaturonate + NADH + 3.8052e-07 prot_P0A6L7 -> NAD+ + D-Altronate in the cytosol. Tagaturonate reductase (reversible) (No1), encoded by uxaB.
- D-Altronate + 1.4378e-07 prot_P42604 -> 2-Dehydro-3-deoxy-D-gluconate + H2O in the cytosol. Altronate hydrolase (No1), encoded by uxaA.
- D-Tagaturonate + 1.4172e-06 prot_P0A8G3 -> D-Galacturonate in the cytosol. Glucuronate isomerase (D-galacturonate) (reversible) (No1), encoded by uxaC.
- D-Galacturonate + 0.00011574 prot_P0A8G3 -> D-Tagaturonate in the cytosol. Glucuronate isomerase (D-galacturonate) (No1), encoded by uxaC.
- 45.6544 prot_pool -> prot_P0A6P9 in the cytosol. draw_prot_P0A6P9, encoded by eno.
- 18.9688 prot_pool -> prot_P0A6Q3 in the cytosol. draw_prot_P0A6Q3, encoded by fabA.
- 17.0328 prot_pool -> prot_P0A6Q6 in the cytosol. draw_prot_P0A6Q6, encoded by fabZ.
- 33.5148 prot_pool -> prot_P0A6R0 in the cytosol. draw_prot_P0A6R0, encoded by fabH.
- 36.3614 prot_pool -> prot_P0A6S7 in the cytosol. draw_prot_P0A6S7, encoded by gpsA.
- 61.529 prot_pool -> prot_P0A6T1 in the cytosol. draw_prot_P0A6T1, encoded by pgi.
- 41.4417 prot_pool -> prot_P0A6T3 in the cytosol. draw_prot_P0A6T3, encoded by galK.
- 24.8304 prot_pool -> prot_P0A6T5 in the cytosol. draw_prot_P0A6T5, encoded by folE.
- H2O + GTP + 0.079365 prot_P0A6T5 -> H+ + 2-Amino-4-hydroxy-6-(erythro-1,2,3-trihydroxypropyl)dihydropteridine triphosphate + Formate in the cytosol. GTP cyclohydrolase I (No1), encoded by folE.
- H2O + 2-Amino-4-hydroxy-6-(erythro-1,2,3-trihydroxypropyl)dihydropteridine triphosphate -> pmet_DNTPPA in the cytosol. Dihydroneopterin triphosphate pyrophosphatase (arm), encoded by nudB or mutT.
- pmet_DNTPPA + 2.3946e-05 prot_P0AFC0 -> H+ + Dihydroneopterin monophosphate + Diphosphate in the cytosol. Dihydroneopterin triphosphate pyrophosphatase (No1), encoded by nudB.
- 2-Amino-4-hydroxy-6-(erythro-1,2,3-trihydroxypropyl)dihydropteridine triphosphate + 3.9956e-07 prot_P0AC19 -> Dihydromonapterin-triphosphate in the cytosol. Dihydroneopterin triphosphate 2'-epimerase (No1), encoded by folX.
- Dihydromonapterin-triphosphate + 3.9956e-07 prot_P0AC19 -> 2-Amino-4-hydroxy-6-(erythro-1,2,3-trihydroxypropyl)dihydropteridine triphosphate in the cytosol. Dihydroneopterin triphosphate 2'-epimerase (reversible) (No1), encoded by folX.
- H2O + 2-Amino-4-hydroxy-6-(erythro-1,2,3-trihydroxypropyl)dihydropteridine triphosphate + 5.3316e-07 prot_P65870 -> H+ + Inorganic triphosphate + 6-carboxy-5,6,7,8-tetrahydropterin + Acetaldehyde in the cytosol. 6-carboxy-5,6,7,8-tetrahydropterin synthase (No1), encoded by queD.
- 13.811 prot_pool -> prot_P0A6T9 in the cytosol. draw_prot_P0A6T9, encoded by gcvH.
- 52.822 prot_pool -> prot_P0A6U8 in the cytosol. draw_prot_P0A6U8, encoded by glgA.
- 48.6973 prot_pool -> prot_P0A6V1 in the cytosol. draw_prot_P0A6V1, encoded by glgC.
- 12.0823 prot_pool -> prot_P0A6V5 in the cytosol. draw_prot_P0A6V5, encoded by glpE.
- pmet_CYANST + 1.0684e-06 prot_P0A6V5 -> Thiocyanate + H+ + Sulfite in the cytosol. Cyanide sulfurtransferase (No1), encoded by glpE.
- 34.7227 prot_pool -> prot_P0A6V8 in the cytosol. draw_prot_P0A6V8, encoded by glk.
- 33.5154 prot_pool -> prot_P0A6W0 in the cytosol. draw_prot_P0A6W0, encoded by glsB.
- 39.8744 prot_pool -> prot_P0A6W3 in the cytosol. draw_prot_P0A6W3, encoded by mraY.
- 58.2688 prot_pool -> prot_P0A6W9 in the cytosol. draw_prot_P0A6W9, encoded by gshA.
- 46.3065 prot_pool -> prot_P0A6X1 in the cytosol. draw_prot_P0A6X1, encoded by hemA.
- 30.8324 prot_pool -> prot_P0A715 in the cytosol. draw_prot_P0A715, encoded by kdsA.
- 34.2181 prot_pool -> prot_P0A717 in the cytosol. draw_prot_P0A717, encoded by prs.
- 23.7829 prot_pool -> prot_P0A720 in the cytosol. draw_prot_P0A720, encoded by tmk.
- 28.0797 prot_pool -> prot_P0A722 in the cytosol. draw_prot_P0A722, encoded by lpxA.
- 33.9556 prot_pool -> prot_P0A725 in the cytosol. draw_prot_P0A725, encoded by lpxC.
- 16.9185 prot_pool -> prot_P0A731 in the cytosol. draw_prot_P0A731, encoded by mgsA.
- 17.4671 prot_pool -> prot_P0A738 in the cytosol. draw_prot_P0A738, encoded by moaC.
- H2O + GTP + 0.39683 prot_P0A738 + 0.39683 prot_P30745 -> Cyclic pyranopterin monophosphate + Diphosphate in the cytosol. Cyclic pyranopterin monophosphate synthase (No1), encoded by moaC and moaA.
- 23.3148 prot_pool -> prot_P0A744 in the cytosol. draw_prot_P0A744, encoded by msrA.
- 15.451 prot_pool -> prot_P0A746 in the cytosol. draw_prot_P0A746, encoded by msrB.
- 44.8173 prot_pool -> prot_P0A749 in the cytosol. draw_prot_P0A749, encoded by murA.
- 24.5277 prot_pool -> prot_P0A752 in the cytosol. draw_prot_P0A752, encoded by nadD.
- 20.1698 prot_pool -> prot_P0A754 in the cytosol. draw_prot_P0A754, encoded by kefF.
- 29.7739 prot_pool -> prot_P0A759 in the cytosol. draw_prot_P0A759, encoded by nagB.
- 24.0736 prot_pool -> prot_P0A761 in the cytosol. draw_prot_P0A761, encoded by nanE.
- 15.4632 prot_pool -> prot_P0A763 in the cytosol. draw_prot_P0A763, encoded by ndk.
- 34.4271 prot_pool -> prot_P0A786 in the cytosol. draw_prot_P0A786, encoded by pyrB.
- 13.8336 prot_pool -> prot_P0A790 in the cytosol. draw_prot_P0A790, encoded by panD.
- 26.3841 prot_pool -> prot_P0A794 in the cytosol. draw_prot_P0A794, encoded by pdxJ.
- 34.8418 prot_pool -> prot_P0A796 in the cytosol. draw_prot_P0A796, encoded by pfkA.
- 41.1178 prot_pool -> prot_P0A799 in the cytosol. draw_prot_P0A799, encoded by pgk.
- 91.3809 prot_pool -> prot_P0A7A7 in the cytosol. draw_prot_P0A7A7, encoded by plsB.
- 19.7033 prot_pool -> prot_P0A7A9 in the cytosol. draw_prot_P0A7A9, encoded by ppa.
- 80.4308 prot_pool -> prot_P0A7B1 in the cytosol. draw_prot_P0A7B1, encoded by ppk.
- ATP + Diphosphate + 1.177e-05 prot_P0A7B1 -> Inorganic triphosphate + ADP in the cytosol. Polyphosphate kinase (No1), encoded by ppk.
- Phosphate + ATP + 1.177e-05 prot_P0A7B1 -> ADP + Diphosphate in the cytosol. Polyphosphate kinase (No1), encoded by ppk.
- 32.5661 prot_pool -> prot_P0A7B3 in the cytosol. draw_prot_P0A7B3, encoded by nadK.
- NAD+ + ATP + 2.2222e-06 prot_P0A7B3 -> H+ + ADP + NADP in the cytosol. NAD kinase (No1), encoded by nadK.
- 39.0563 prot_pool -> prot_P0A7B5 in the cytosol. draw_prot_P0A7B5, encoded by proB.
- 47.3444 prot_pool -> prot_P0A7D4 in the cytosol. draw_prot_P0A7D4, encoded by purA.
- 26.9947 prot_pool -> prot_P0A7D7 in the cytosol. draw_prot_P0A7D7, encoded by purC.
- 36.7742 prot_pool -> prot_P0A7E1 in the cytosol. draw_prot_P0A7E1, encoded by pyrD.
- 23.5667 prot_pool -> prot_P0A7E3 in the cytosol. draw_prot_P0A7E3, encoded by pyrE.
- 60.3735 prot_pool -> prot_P0A7E5 in the cytosol. draw_prot_P0A7E5, encoded by pyrG.
- 25.97 prot_pool -> prot_P0A7E9 in the cytosol. draw_prot_P0A7E9, encoded by pyrH.
- 17.1205 prot_pool -> prot_P0A7F3 in the cytosol. draw_prot_P0A7F3, encoded by pyrI.
- 30.3843 prot_pool -> prot_P0A7F6 in the cytosol. draw_prot_P0A7F6, encoded by speD.
- 21.8357 prot_pool -> prot_P0A7I7 in the cytosol. draw_prot_P0A7I7, encoded by ribA.
- 3 H2O + GTP + 0.0018519 prot_P0A7I7 -> 2 H+ + Diphosphate + Formate + 2,5-Diamino-6-(ribosylamino)-4-(3H)-pyrimidinone 5'-phosphate in the cytosol. GTP cyclohydrolase II (25drapp) (No1), encoded by ribA.
- H+ + H2O + 2,5-Diamino-6-(ribosylamino)-4-(3H)-pyrimidinone 5'-phosphate + 2.5253e-07 prot_P25539 -> 5-Amino-6-(5'-phosphoribosylamino)uracil + Ammonium in the cytosol. Diaminohydroxyphosphoribosylaminopryrimidine deaminase (25drapp) (No1), encoded by ribD.
- H+ + 5-Amino-6-(5'-phosphoribosylamino)uracil + NADPH + 1.1111e-05 prot_P25539 -> NADP + 5-Amino-6-(5'-phosphoribitylamino)uracil in the cytosol. 5-amino-6-(5-phosphoribosylamino)uracil reductase (No1), encoded by ribD.
- H2O + 5-Amino-6-(5'-phosphoribitylamino)uracil -> pmet_PMDPHT in the cytosol. Pyrimidine phosphatase (arm), encoded by ybjI or yigB.
- 0.00015432 prot_P75809 + pmet_PMDPHT -> Phosphate + 4-(1-D-Ribitylamino)-5-aminouracil in the cytosol. Pyrimidine phosphatase (No1), encoded by ybjI.
- 0.00015432 prot_P0ADP0 + pmet_PMDPHT -> Phosphate + 4-(1-D-Ribitylamino)-5-aminouracil in the cytosol. Pyrimidine phosphatase (No2), encoded by yigB.
- 23.3533 prot_pool -> prot_P0A7J0 in the cytosol. draw_prot_P0A7J0, encoded by ribB.
- 22.8602 prot_pool -> prot_P0A7Z0 in the cytosol. draw_prot_P0A7Z0, encoded by rpiA.
- 41.9512 prot_pool -> prot_P0A817 in the cytosol. draw_prot_P0A817, encoded by metK.
- 45.3161 prot_pool -> prot_P0A825 in the cytosol. draw_prot_P0A825, encoded by glyA.
- 41.3922 prot_pool -> prot_P0A836 in the cytosol. draw_prot_P0A836, encoded by sucC.
- 26.9003 prot_pool -> prot_P0A840 in the cytosol. draw_prot_P0A840, encoded by umpG.
- 3.6695e-07 prot_P0A840 + pmet_NTD12 -> Phosphate + Deoxyinosine in the cytosol. 5'-nucleotidase (dIMP) (No1), encoded by umpG.
- 52.7729 prot_pool -> prot_P0A853 in the cytosol. draw_prot_P0A853, encoded by tnaA.
- 26.9716 prot_pool -> prot_P0A858 in the cytosol. draw_prot_P0A858, encoded by tpiA.
- 35.6584 prot_pool -> prot_P0A867 in the cytosol. draw_prot_P0A867, encoded by talA.
- 35.2189 prot_pool -> prot_P0A870 in the cytosol. draw_prot_P0A870, encoded by talB.
- 28.724 prot_pool -> prot_P0A877 in the cytosol. draw_prot_P0A877, encoded by trpA.
- 42.9826 prot_pool -> prot_P0A879 in the cytosol. draw_prot_P0A879, encoded by trpB.
- 30.4794 prot_pool -> prot_P0A884 in the cytosol. draw_prot_P0A884, encoded by thyA.
- 28.0729 prot_pool -> prot_P0A887 in the cytosol. draw_prot_P0A887, encoded by ubiE.
- 22.533 prot_pool -> prot_P0A8F0 in the cytosol. draw_prot_P0A8F0, encoded by upp.
- 24.353 prot_pool -> prot_P0A8F4 in the cytosol. draw_prot_P0A8F4, encoded by udk.
- 53.9867 prot_pool -> prot_P0A8G3 in the cytosol. draw_prot_P0A8G3, encoded by uxaC.
- 20.8453 prot_pool -> prot_P0A8G6 in the cytosol. draw_prot_P0A8G6, encoded by wrbA.
- 35.934 prot_pool -> prot_P0A8K1 in the cytosol. draw_prot_P0A8K1, encoded by psd.
- 57.826 prot_pool -> prot_P0A8N5 in the cytosol. draw_prot_P0A8N5, encoded by lysU.
- H+ + 2 ATP + 0.0001634 prot_P0A8N5 -> Diphosphate + P1,P4-Bis(5'-adenosyl) tetraphosphate in the cytosol. Ap4A synthetase (No1), encoded by lysU.
- 15.0149 prot_pool -> prot_P0A8Q0 in the cytosol. draw_prot_P0A8Q0, encoded by frdC.
- 13.1068 prot_pool -> prot_P0A8Q3 in the cytosol. draw_prot_P0A8Q3, encoded by frdD.
- 25.3003 prot_pool -> prot_P0A8Y1 in the cytosol. draw_prot_P0A8Y1, encoded by yjjG.
- 22.7316 prot_pool -> prot_P0A8Y3 in the cytosol. draw_prot_P0A8Y3, encoded by yihX.
- 29.7208 prot_pool -> prot_P0A8Y5 in the cytosol. draw_prot_P0A8Y5, encoded by yidA.
- 14.97 prot_pool -> prot_P0A8Y8 in the cytosol. draw_prot_P0A8Y8, encoded by entH.
- 3-hydroxybenzoyl-CoA + H2O + 2.6969e-05 prot_P0A8Y8 -> 3-Hydroxybenzoate + Coenzyme A in the cytosol. 3-hydroxybenzoyl-CoA thioesterase (No1), encoded by entH.
- 33.1627 prot_pool -> prot_P0A921 in the cytosol. draw_prot_P0A921, encoded by pldA.
- 29.021 prot_pool -> prot_P0A924 in the cytosol. draw_prot_P0A924, encoded by pgpB.
- 40.4102 prot_pool -> prot_P0A935 in the cytosol. draw_prot_P0A935, encoded by mltA.
- 21.8867 prot_pool -> prot_P0A951 in the cytosol. draw_prot_P0A951, encoded by speG.
- 42.613 prot_pool -> prot_P0A953 in the cytosol. draw_prot_P0A953, encoded by fabB.
- 22.2838 prot_pool -> prot_P0A955 in the cytosol. draw_prot_P0A955, encoded by eda.
- 45.517 prot_pool -> prot_P0A959 in the cytosol. draw_prot_P0A959, encoded by alaA.
- 37.1269 prot_pool -> prot_P0A962 in the cytosol. draw_prot_P0A962, encoded by ansA.
- 38.1089 prot_pool -> prot_P0A991 in the cytosol. draw_prot_P0A991, encoded by fbaB.
- 36.8335 prot_pool -> prot_P0A993 in the cytosol. draw_prot_P0A993, encoded by fbp.
- 44.1076 prot_pool -> prot_P0A996 in the cytosol. draw_prot_P0A996, encoded by glpC.
- 35.532 prot_pool -> prot_P0A9B2 in the cytosol. draw_prot_P0A9B2, encoded by gapA.
- H2O + NADH + 3.7742e-06 prot_P0A9B2 -> (R)-NADHX in the cytosol. NADH hydratase (No1), encoded by gapA.
- (R)-NADHX + 1.5204e-07 prot_P31806 -> Adenosine 5'-(3-{5-[(2S)-5-carbamoyl-2-hydroxy-3,4-dihydropyridin-1-yl]-5-deoxy-?-D-ribofuranosyl} dihydrogen diphosphate) in the cytosol. NADHX epimerase (reversible) (No1), encoded by nnr.
- ADP + Adenosine 5'-(3-{5-[(2S)-5-carbamoyl-2-hydroxy-3,4-dihydropyridin-1-yl]-5-deoxy-?-D-ribofuranosyl} dihydrogen diphosphate) + 1.5204e-07 prot_P31806 -> H+ + Phosphate + NADH + AMP in the cytosol. NADHX dehydratase (No1), encoded by nnr.
- Adenosine 5'-(3-{5-[(2S)-5-carbamoyl-2-hydroxy-3,4-dihydropyridin-1-yl]-5-deoxy-?-D-ribofuranosyl} dihydrogen diphosphate) + 1.5204e-07 prot_P31806 -> (R)-NADHX in the cytosol. NADHX epimerase (No1), encoded by nnr.
- H2O + NADPH + 3.9683e-06 prot_P0A9B2 -> (R)-NADPHX in the cytosol. NADPH hydratase (No1), encoded by gapA.
- (R)-NADPHX + 1.5204e-07 prot_P31806 -> (S)-NADPHX in the cytosol. NADPHX epimerase (No1), encoded by nnr.
- ADP + (S)-NADPHX + 1.5204e-07 prot_P31806 -> H+ + Phosphate + NADPH + AMP in the cytosol. NADPHX dehydratase (No1), encoded by nnr.
- (S)-NADPHX + 1.5204e-07 prot_P31806 -> (R)-NADPHX in the cytosol. NADPHX epimerase (reversible) (No1), encoded by nnr.
- H2O + NADPH + 3.9683e-06 prot_P0A9B2 -> (S)-NADPHX in the cytosol. NADPH hydratase (No1), encoded by gapA.
- H2O + NADH + 3.7742e-06 prot_P0A9B2 -> Adenosine 5'-(3-{5-[(2S)-5-carbamoyl-2-hydroxy-3,4-dihydropyridin-1-yl]-5-deoxy-?-D-ribofuranosyl} dihydrogen diphosphate) in the cytosol. NADH hydratase (No1), encoded by gapA.
- 37.2991 prot_pool -> prot_P0A9B6 in the cytosol. draw_prot_P0A9B6, encoded by epd.
- 58.9579 prot_pool -> prot_P0A9C0 in the cytosol. draw_prot_P0A9C0, encoded by glpA.
- 38.1901 prot_pool -> prot_P0A9C3 in the cytosol. draw_prot_P0A9C3, encoded by galM.
- 51.9033 prot_pool -> prot_P0A9C5 in the cytosol. draw_prot_P0A9C5, encoded by glnA.